Reactions with no subsystem in an organism or community that the file does not name (part 2 of 2)
Subsystem of TBepi4163 (celawson87/reverseEcology), a genome-scale metabolic model of an organism or community that the file does not name. It holds 170 reactions and 95 genes.

- CTP + 1,2-diisotetradecanoyl-sn-glycerol 3-phosphate <=> PPi + CDP-1,2-diisotetradecanoylglycerol in the cytosol. isotetradecanoyl-phosphatidate cytidylyltransferase (EC 2.7.7.41), encoded by TBepi4163_CDS_2234.
- H2O + ATP + GTP + Sulfate <=> Phosphate + PPi + GDP + APS in the cytosol. Sulfate adenyltransferase, encoded by TBepi4163_CDS_2616 and TBepi4163_CDS_2617.
- APS + trdrd => AMP + Sulfite + trdox in the cytosol. APSPTi (EC 1.8.4.10), encoded by TBepi4163_CDS_1395 and TBepi4163_CDS_1395.
- NADH + H+ + 12-methyl-trans-tridec-2-enoyl-ACP => NAD + 12-methyl-tridecanoyl-ACP in the cytosol. 12-methyl-trans-tridec-2-enoyl-ACP:NAD+ oxidoreductase (A-specific) (EC 1.3.1.0), encoded by TBepi4163_CDS_2377.
- H+ + Malonyl-acyl-carrierprotein- + 12-methyl-tridecanoyl-ACP => CO2 + ACP + 14-methyl-3-oxo-pentadecanoyl-ACP in the cytosol. 12-methyl-tridecanoyl-ACP:malonyl-[acyl-carrier-protein] C-acyltransferase (decarboxylating) (EC 2.3.1.0), encoded by TBepi4163_CDS_1836 and TBepi4163_CDS_1598.
- NADPH + H+ + 14-methyl-3-oxo-pentadecanoyl-ACP <=> NADP + 14-methyl-3-hydroxy-pentadecanoyl-ACP in the cytosol. 14-methyl-3-oxo-pentadecanoyl-ACP:NADP+ oxidoreductase (EC 1.1.1.0), encoded by TBepi4163_CDS_1795 or TBepi4163_CDS_2018 or TBepi4163_CDS_1791 or TBepi4163_CDS_2214 or TBepi4163_CDS_2437 or TBepi4163_CDS_1654 or TBepi4163_CDS_1596 or TBepi4163_CDS_1689 or TBepi4163_CDS_1579 or TBepi4163_CDS_2252 or TBepi4163_CDS_1792 or TBepi4163_CDS_2195 or TBepi4163_CDS_2565 or TBepi4163_CDS_2511 or TBepi4163_CDS_1368 or TBepi4163_CDS_553 or TBepi4163_CDS_2563.
- ATP + CoA + H+ + fa11 => PPi + AMP + fa11coa in the cytosol. FACOAL170(ISO) (EC 6.2.1.3), encoded by TBepi4163_CDS_2083 or TBepi4163_CDS_1578 or TBepi4163_CDS_1523 or TBepi4163_CDS_2023 or TBepi4163_CDS_2042 or TBepi4163_CDS_1502 or TBepi4163_CDS_1900 or TBepi4163_CDS_1446 or TBepi4163_CDS_1618 or TBepi4163_CDS_2543.
- Citrate <=> Isocitrate in the cytosol. citrate hydro-lyase (EC 4.2.1.3), encoded by unknown genes and TBepi4163_CDS_1938.
- S-Adenosyl-L-methionine + S + Dethiobiotin => L-Methionine + H+ + BIOT + 5'-Deoxyadenosine in the cytosol. Biotin synthase (EC 2.8.1.6), encoded by TBepi4163_CDS_1380.
- NADH + H+ + 9-methyl-trans-dec-2-enoyl-ACP => NAD + 9-methyl-decanoyl-ACP in the cytosol. 9-methyl-trans-dec-2-enoyl-ACP:NAD+ oxidoreductase (A-specific) (EC 1.3.1.0), encoded by TBepi4163_CDS_2377.
- H+ + Malonyl-acyl-carrierprotein- + 9-methyl-decanoyl-ACP => CO2 + ACP + 11-methyl-3-oxo-dodecanoyl-ACP in the cytosol. 9-methyl-decanoyl-ACP:malonyl-[acyl-carrier-protein] C-acyltransferase (decarboxylating) (EC 2.3.1.0), encoded by TBepi4163_CDS_1836 and TBepi4163_CDS_1598.
- NADPH + H+ + 11-methyl-3-oxo-dodecanoyl-ACP <=> NADP + 11-methyl-3-hydroxy-dodecanoyl-ACP in the cytosol. 11-methyl-3-oxo-dodecanoyl-ACP:NADP+ oxidoreductase (EC 1.1.1.0), encoded by TBepi4163_CDS_1795 or TBepi4163_CDS_2018 or TBepi4163_CDS_1791 or TBepi4163_CDS_2214 or TBepi4163_CDS_2437 or TBepi4163_CDS_1654 or TBepi4163_CDS_1596 or TBepi4163_CDS_1689 or TBepi4163_CDS_1579 or TBepi4163_CDS_2252 or TBepi4163_CDS_1792 or TBepi4163_CDS_2195 or TBepi4163_CDS_2565 or TBepi4163_CDS_2511 or TBepi4163_CDS_1368 or TBepi4163_CDS_553 or TBepi4163_CDS_2563.
- H2O + NG,NG-Dimethyl-L-arginine => Citrulline + (CH3)2NH in the cytosol. NG,NG-Dimethyl-L-arginine dimethylamidohydrolase (EC 3.5.3.18), encoded by TBepi4163_CDS_2400.
- L-Lactate + Ubiquinone-8 => Pyruvate + Ubiquinol-8 in the cytosol. L-Lactate dehydrogenase (ubiquinone) (EC 1.1.2.3), encoded by TBepi4163_CDS_1445.
- TPP + ALCTT <=> Pyruvate + 2-Hydroxyethyl-ThPP in the cytosol. 2-Acetolactate pyruvate-lyase (carboxylating) (EC 2.2.1.6), encoded by TBepi4163_CDS_1773 and TBepi4163_CDS_1774.
- 2-Oxobutyrate + 2-Hydroxyethyl-ThPP <=> TPP + 2-Aceto-2-hydroxybutanoate in the cytosol. (S)-2-Aceto-2-hydroxybutanoate pyruvate-lyase (carboxylating) (EC 2.2.1.6), encoded by TBepi4163_CDS_1773 and TBepi4163_CDS_1774.
- H2O + alpha-Methyl-D-glucoside <=> D-Glucose + Methanol in the cytosol. beta-glucosidase (methyl-alpha-D-glucoside) (EC 3.2.1.21), encoded by TBepi4163_CDS_2547.
- H2O + beta-Methylglucoside <=> D-Glucose + Methanol in the cytosol. beta-glucosidase (EC 3.2.1.21), encoded by TBepi4163_CDS_2547.
- CTP + 1,2-ditetradecanoyl-sn-glycerol 3-phosphate <=> PPi + CDP-1,2-ditetradecanoylglycerol in the cytosol. CDP-diacylglycerol synthetase (n-C14:0) (EC 2.7.7.41), encoded by TBepi4163_CDS_2234.
- O2 + FMNH2 + hexanesulfonate => H2O + FMN + Sulfite + hexanal in the cytosol. FMN-dependent monooxygenase (hexanesulfonate), encoded by TBepi4163_CDS_2218.
- NADH + H+ + (2E)-Dodecenoyl-CoA => NAD + Lauroyl-CoA in the cytosol. acyl-CoA dehydrogenase (dodecanoyl-CoA), encoded by TBepi4163_CDS_1927.
- NADH + H+ + 4-methyl-trans-pent-2-enoyl-ACP => NAD + 4-methyl-pentanoyl-ACP in the cytosol. 4-methyl-trans-pent-2-enoyl-ACP:NAD+ oxidoreductase (A-specific) (EC 1.3.1.0), encoded by TBepi4163_CDS_2377.
- H+ + Malonyl-acyl-carrierprotein- + 4-methyl-pentanoyl-ACP => CO2 + ACP + 6-methyl-3-oxo-heptanoyl-ACP in the cytosol. 4-methyl-pentanoyl-ACP:malonyl-[acyl-carrier-protein] C-acyltransferase (decarboxylating) (EC 2.3.1.0), encoded by TBepi4163_CDS_1836 and TBepi4163_CDS_1598.
- NADPH + H+ + 6-methyl-3-oxo-heptanoyl-ACP <=> NADP + 6-methyl-3-hydroxy-heptanoyl-ACP in the cytosol. 6-methyl-3-oxo-heptanoyl-ACP:NADP+ oxidoreductase (EC 1.1.1.0), encoded by TBepi4163_CDS_1795 or TBepi4163_CDS_2018 or TBepi4163_CDS_1791 or TBepi4163_CDS_2214 or TBepi4163_CDS_2437 or TBepi4163_CDS_1654 or TBepi4163_CDS_1596 or TBepi4163_CDS_1689 or TBepi4163_CDS_1579 or TBepi4163_CDS_2252 or TBepi4163_CDS_1792 or TBepi4163_CDS_2195 or TBepi4163_CDS_2565 or TBepi4163_CDS_2511 or TBepi4163_CDS_1368 or TBepi4163_CDS_553 or TBepi4163_CDS_2563.
- ATP + CoA + H+ + fa1 => PPi + AMP + fa1coa in the cytosol. FACOAL140(ISO) (EC 6.2.1.3), encoded by TBepi4163_CDS_2083 or TBepi4163_CDS_1578 or TBepi4163_CDS_1523 or TBepi4163_CDS_2023 or TBepi4163_CDS_2042 or TBepi4163_CDS_1502 or TBepi4163_CDS_1900 or TBepi4163_CDS_1446 or TBepi4163_CDS_1618 or TBepi4163_CDS_2543.
- NADH + H+ + (2E)-Hexadecenoyl-CoA => NAD + Palmitoyl-CoA in the cytosol. acyl-CoA dehydrogenase (hexadecanoyl-CoA), encoded by TBepi4163_CDS_1927.
- NADH + H+ + 6-methyl-trans-hept-2-enoyl-ACP => NAD + 6-methyl-heptanoyl-ACP in the cytosol. 6-methyl-trans-hept-2-enoyl-ACP:NAD+ oxidoreductase (A-specific) (EC 1.3.1.0), encoded by TBepi4163_CDS_2377.
- H+ + Malonyl-acyl-carrierprotein- + 6-methyl-heptanoyl-ACP => CO2 + ACP + 8-methyl-3-oxo-nonanoyl-ACP in the cytosol. 6-methyl-heptanoyl-ACP:malonyl-[acyl-carrier-protein] C-acyltransferase (decarboxylating) (EC 2.3.1.0), encoded by TBepi4163_CDS_1836 and TBepi4163_CDS_1598.
- NADPH + H+ + 8-methyl-3-oxo-nonanoyl-ACP <=> NADP + 8-methyl-3-hydroxy-nonanoyl-ACP in the cytosol. 8-methyl-3-oxo-nonanoyl-ACP:NADP+ oxidoreductase (EC 1.1.1.0), encoded by TBepi4163_CDS_1795 or TBepi4163_CDS_2018 or TBepi4163_CDS_1791 or TBepi4163_CDS_2214 or TBepi4163_CDS_2437 or TBepi4163_CDS_1654 or TBepi4163_CDS_1596 or TBepi4163_CDS_1689 or TBepi4163_CDS_1579 or TBepi4163_CDS_2252 or TBepi4163_CDS_1792 or TBepi4163_CDS_2195 or TBepi4163_CDS_2565 or TBepi4163_CDS_2511 or TBepi4163_CDS_1368 or TBepi4163_CDS_553 or TBepi4163_CDS_2563.
- NADH + H+ + 8-methyl-trans-dec-2-enoyl-ACP => NAD + 8-methyl-decanoyl-ACP in the cytosol. 8-methyl-trans-dec-2-enoyl-ACP:NAD+ oxidoreductase (A-specific) (EC 1.3.1.0), encoded by TBepi4163_CDS_2377.
- H+ + Malonyl-acyl-carrierprotein- + 8-methyl-decanoyl-ACP => CO2 + ACP + 10-methyl-3-oxo-dodecanoyl-ACP in the cytosol. 8-methyl-decanoyl-ACP:malonyl-[acyl-carrier-protein] C-acyltransferase (decarboxylating) (EC 2.3.1.0), encoded by TBepi4163_CDS_1836 and TBepi4163_CDS_1598.
- NADPH + H+ + 10-methyl-3-oxo-dodecanoyl-ACP <=> NADP + 10-methyl-3-hydroxy-dodecanoyl-ACP in the cytosol. 10-methyl-3-oxo-dodecanoyl-ACP:NADP+ oxidoreductase (EC 1.1.1.0), encoded by TBepi4163_CDS_1795 or TBepi4163_CDS_2018 or TBepi4163_CDS_1791 or TBepi4163_CDS_2214 or TBepi4163_CDS_2437 or TBepi4163_CDS_1654 or TBepi4163_CDS_1596 or TBepi4163_CDS_1689 or TBepi4163_CDS_1579 or TBepi4163_CDS_2252 or TBepi4163_CDS_1792 or TBepi4163_CDS_2195 or TBepi4163_CDS_2565 or TBepi4163_CDS_2511 or TBepi4163_CDS_1368 or TBepi4163_CDS_553 or TBepi4163_CDS_2563.
- NADH + H+ + 2-C-methyl-D-erythritol2-4-cyclodiphosphate => H2O + NAD + 1-Hydroxy-2-methyl-2-butenyl 4-diphosphate in the cytosol. MECDPDH, encoded by TBepi4163_CDS_2231.
- dATP + GMP <=> GDP + dADP in the cytosol. guanylate kinase (GMP:dATP), encoded by TBepi4163_CDS_1762.
- ATP + CoA + H+ + fa4 => PPi + AMP + fa4coa in the cytosol. FACOAL150(anteiso) (EC 6.2.1.3), encoded by TBepi4163_CDS_2083 or TBepi4163_CDS_1578 or TBepi4163_CDS_1523 or TBepi4163_CDS_2023 or TBepi4163_CDS_2042 or TBepi4163_CDS_1502 or TBepi4163_CDS_1900 or TBepi4163_CDS_1446 or TBepi4163_CDS_1618 or TBepi4163_CDS_2543.
- CTP + 1,2-diisopentadecanoyl-sn-glycerol 3-phosphate <=> PPi + CDP-1,2-diisopentadecanoylglycerol in the cytosol. isopentadecanoyl-phosphatidate cytidylyltransferase (EC 2.7.7.41), encoded by TBepi4163_CDS_2234.
- ATP + D-Fructose <=> ADP + D-fructose-6-phosphate in the cytosol. ATP:D-fructose 6-phosphotransferase (EC 2.7.1.1, 2.7.1.4), encoded by TBepi4163_CDS_2054.
- D-glucose-6-phosphate <=> D-fructose-6-phosphate in the cytosol. D-Glucose-6-phosphate ketol-isomerase (EC 5.3.1.9), encoded by TBepi4163_CDS_1952 or TBepi4163_CDS_2266.
- 24 UDP-N-acetylglucosamine + Palmitoyllipoteichoic acid (n=24), linked, unsubstituted <=> 24 UDP + Palmitoyllipoteichoic acid (n=24), linked, N-acetyl-D-glucosamine in the cytosol. palmitoyl-lipoteichoic acid synthesis (n=24), linked, N-acetylglucosamine substituted (EC 2.7.8.-), encoded by TBepi4163_CDS_2404.
- AMP + H+ + Triphosphate <=> ADP + PPi in the cytosol. adenylate kinase (Inorganic triphosphate), encoded by TBepi4163_CDS_2624.
- 24 UDP-N-acetylglucosamine + Isotetradecanoyllipoteichoic acid (n=24), linked, unsubstituted <=> 24 UDP + Isotetradecanoyllipoteichoic acid (n=24), linked, N-acetyl-D-glucosamine in the cytosol. isotetradecanoyl-lipoteichoic acid synthesis (n=24), linked, N-acetylglucosamine substituted (EC 2.7.8.-), encoded by TBepi4163_CDS_2404.
- Inositol 1-phosphate <=> D-glucose-6-phosphate in the cytosol. 1L-myo-Inositol-1-phosphate lyase (isomerizing), encoded by TBepi4163_CDS_2293.
- ATP + CoA + H+ + fa12 => PPi + AMP + fa12coa in the cytosol. FACOAL170(anteiso) (EC 6.2.1.3), encoded by TBepi4163_CDS_2083 or TBepi4163_CDS_1578 or TBepi4163_CDS_1523 or TBepi4163_CDS_2023 or TBepi4163_CDS_2042 or TBepi4163_CDS_1502 or TBepi4163_CDS_1900 or TBepi4163_CDS_1446 or TBepi4163_CDS_1618 or TBepi4163_CDS_2543.
- NADH + H+ + 5-methyl-trans-hex-2-enoyl-ACP => NAD + 5-methyl-hexanoyl-ACP in the cytosol. 5-methyl-trans-hex-2-enoyl-ACP:NAD+ oxidoreductase (A-specific) (EC 1.3.1.0), encoded by TBepi4163_CDS_2377.
- H+ + Malonyl-acyl-carrierprotein- + 5-methyl-hexanoyl-ACP => CO2 + ACP + 7-methyl-3-oxo-octanoyl-ACP in the cytosol. 5-methyl-hexanoyl-ACP:malonyl-[acyl-carrier-protein] C-acyltransferase (decarboxylating) (EC 2.3.1.0), encoded by TBepi4163_CDS_1836 and TBepi4163_CDS_1598.
- NADPH + H+ + 7-methyl-3-oxo-octanoyl-ACP <=> NADP + 7-methyl-3-hydroxy-octanoyl-ACP in the cytosol. 7-methyl-3-oxo-octanoyl-ACP:NADP+ oxidoreductase (EC 1.1.1.0), encoded by TBepi4163_CDS_1795 or TBepi4163_CDS_2018 or TBepi4163_CDS_1791 or TBepi4163_CDS_2214 or TBepi4163_CDS_2437 or TBepi4163_CDS_1654 or TBepi4163_CDS_1596 or TBepi4163_CDS_1689 or TBepi4163_CDS_1579 or TBepi4163_CDS_2252 or TBepi4163_CDS_1792 or TBepi4163_CDS_2195 or TBepi4163_CDS_2565 or TBepi4163_CDS_2511 or TBepi4163_CDS_1368 or TBepi4163_CDS_553 or TBepi4163_CDS_2563.
- 24 UDP-N-acetylglucosamine + Isoheptadecanoyllipoteichoic acid (n=24), linked, unsubstituted <=> 24 UDP + Isoheptadecanoyllipoteichoic acid (n=24), linked, N-acetyl-D-glucosamine in the cytosol. isoheptadecanoyl-lipoteichoic acid synthesis (n=24), linked, N-acetylglucosamine substituted (EC 2.7.8.-), encoded by TBepi4163_CDS_2404.
- NADH + H+ + 11-methyl-trans-dodec-2-enoyl-ACP => NAD + 11-methyl-dodecanoyl-ACP in the cytosol. 11-methyl-trans-dodec-2-enoyl-ACP:NAD+ oxidoreductase (A-specific) (EC 1.3.1.0), encoded by TBepi4163_CDS_2377.
- H+ + Malonyl-acyl-carrierprotein- + 11-methyl-dodecanoyl-ACP => CO2 + ACP + 13-methyl-3-oxo-tetra-decanoyl-ACP in the cytosol. 11-methyl-dodecanoyl-ACP:malonyl-[acyl-carrier-protein] C-acyltransferase (decarboxylating) (EC 2.3.1.0), encoded by TBepi4163_CDS_1836 and TBepi4163_CDS_1598.
- NADPH + H+ + 13-methyl-3-oxo-tetra-decanoyl-ACP <=> NADP + 13-methyl-3-hydroxy-tetra-decanoyl-ACP in the cytosol. 13-methyl-3-oxo-tetra-decanoyl-ACP:NADP+ oxidoreductase (EC 1.1.1.0), encoded by TBepi4163_CDS_1795 or TBepi4163_CDS_2018 or TBepi4163_CDS_1791 or TBepi4163_CDS_2214 or TBepi4163_CDS_2437 or TBepi4163_CDS_1654 or TBepi4163_CDS_1596 or TBepi4163_CDS_1689 or TBepi4163_CDS_1579 or TBepi4163_CDS_2252 or TBepi4163_CDS_1792 or TBepi4163_CDS_2195 or TBepi4163_CDS_2565 or TBepi4163_CDS_2511 or TBepi4163_CDS_1368 or TBepi4163_CDS_553 or TBepi4163_CDS_2563.
- ATP + NH3 + Undecaprenyl-diphospho-N-acetylmuramoyl-(N-acetylglucosamine)-L-alanyl-D-glutamyl-L-lysyl-D-alanyl-D-alanine => ADP + Phosphate + H+ + Undecaprenyl-diphospho-N-acetylmuramoyl-(N-acetylglucosamine)-L-alanyl-D-glutaminyl-L-lysyl-D-alanyl-D-alanine in the cytosol. Undecaprenyl-diphospho-N-acetylmuramoyl-(N-acetylglucosamine)- (EC 6.3.1.2), encoded by TBepi4163_CDS_2140.
- NAD + 3-Hydroxyisobutyrate <=> NADH + H+ + 3-Oxo-2-methylpropanoate in the cytosol. 3-Hydroxy-2-methylpropanoate:NAD+ oxidoreductase (EC 1.1.1.31), encoded by TBepi4163_CDS_2576 or TBepi4163_CDS_1807.
- NAD + CoA + 3-Oxo-2-methylpropanoate <=> NADH + CO2 + Propionyl-CoA in the cytosol. 2-Methyl-3-oxopropanoate:NAD+ oxidoreductase (CoA-propanoylating) (EC 1.2.1.27), encoded by TBepi4163_CDS_1650.
- H2O + gly-pro-L => Glycine + H+ + L-Proline in the cytosol. aminopeptidase, encoded by TBepi4163_CDS_1292 or TBepi4163_CDS_2055 or TBepi4163_CDS_2623 or TBepi4163_CDS_2361.
- H2O + Ala-Leu => L-Alanine + L-Leucine in the cytosol. aminopeptidase (EC 3.4.13.18), encoded by TBepi4163_CDS_1292 or TBepi4163_CDS_2055 or TBepi4163_CDS_2623 or TBepi4163_CDS_2361.
- NADH + H+ + 8-methyl-trans-non-2-enoyl-ACP => NAD + 8-methyl-nonanoyl-ACP in the cytosol. 8-methyl-trans-non-2-enoyl-ACP:NAD+ oxidoreductase (A-specific) (EC 1.3.1.0), encoded by TBepi4163_CDS_2377.
- H+ + Malonyl-acyl-carrierprotein- + 8-methyl-nonanoyl-ACP => CO2 + ACP + 10-methyl-3-oxo-undecanoyl-ACP in the cytosol. 8-methyl-nonanoyl-ACP:malonyl-[acyl-carrier-protein] C-acyltransferase (decarboxylating) (EC 2.3.1.0), encoded by TBepi4163_CDS_1836 and TBepi4163_CDS_1598.
- NADPH + H+ + 10-methyl-3-oxo-undecanoyl-ACP <=> NADP + 10-methyl-3-hydroxy-undecanoyl-ACP in the cytosol. 10-methyl-3-oxo-undecanoyl-ACP:NADP+ oxidoreductase (EC 1.1.1.0), encoded by TBepi4163_CDS_1795 or TBepi4163_CDS_2018 or TBepi4163_CDS_1791 or TBepi4163_CDS_2214 or TBepi4163_CDS_2437 or TBepi4163_CDS_1654 or TBepi4163_CDS_1596 or TBepi4163_CDS_1689 or TBepi4163_CDS_1579 or TBepi4163_CDS_2252 or TBepi4163_CDS_1792 or TBepi4163_CDS_2195 or TBepi4163_CDS_2565 or TBepi4163_CDS_2511 or TBepi4163_CDS_1368 or TBepi4163_CDS_553 or TBepi4163_CDS_2563.
- CTP + 1,2-didodecanoyl-sn-glycerol 3-phosphate <=> PPi + CDP-1,2-didodecanoylglycerol in the cytosol. CDP-diacylglycerol synthetase (n-C12:0) (EC 2.7.7.41), encoded by TBepi4163_CDS_2234.
- NADH + H+ + 14-methyl-trans-hexa-dec-2-enoyl-ACP => NAD + 14-methyl-hexa-decanoyl-ACP in the cytosol. 14-methyl-trans-hexa-dec-2-enoyl-ACP:NAD+ oxidoreductase (A-specific) (EC 1.3.1.0), encoded by TBepi4163_CDS_2377.
- ATP + CoA + H+ + octadecenoate => PPi + AMP + Octadecenoyl-CoA in the cytosol. fatty-acid--CoA ligase (octadecenoate), encoded by TBepi4163_CDS_2083 or TBepi4163_CDS_1578 or TBepi4163_CDS_1523 or TBepi4163_CDS_2023 or TBepi4163_CDS_2042 or TBepi4163_CDS_1502 or TBepi4163_CDS_1900 or TBepi4163_CDS_1446 or TBepi4163_CDS_1618 or TBepi4163_CDS_2543.
- H+ + Malonyl-acyl-carrierprotein- + isobutyryl-ACP => CO2 + ACP + 4-methyl-3-oxo-pentanoyl-ACP in the cytosol. 2-methylpropionyl-ACP:malonyl-[acyl-carrier-protein] C-acyltransferase (decarboxylating) (EC 2.3.1.0), encoded by TBepi4163_CDS_1836 and TBepi4163_CDS_1598.
- NADPH + H+ + 4-methyl-3-oxo-pentanoyl-ACP <=> NADP + 4-methyl-3-hydroxy-pentanoyl-ACP in the cytosol. 4-methyl-3-oxo-pentanoyl-ACP:NADP+ oxidoreductase (EC 1.1.1.0), encoded by TBepi4163_CDS_1795 or TBepi4163_CDS_2018 or TBepi4163_CDS_1791 or TBepi4163_CDS_2214 or TBepi4163_CDS_2437 or TBepi4163_CDS_1654 or TBepi4163_CDS_1596 or TBepi4163_CDS_1689 or TBepi4163_CDS_1579 or TBepi4163_CDS_2252 or TBepi4163_CDS_1792 or TBepi4163_CDS_2195 or TBepi4163_CDS_2565 or TBepi4163_CDS_2511 or TBepi4163_CDS_1368 or TBepi4163_CDS_553 or TBepi4163_CDS_2563.
- 24 UDP-N-acetylglucosamine + Anteisopentadecanoyllipoteichoic acid (n=24), linked, unsubstituted <=> 24 UDP + Anteisopentadecanoyllipoteichoic acid (n=24), linked, N-acetyl-D-glucosamine in the cytosol. anteisopentadecanoyl-lipoteichoic acid synthesis (n=24), linked, N-acetylglucosamine substituted (EC 2.7.8.-), encoded by TBepi4163_CDS_2404.
- Fumarate + 2-Demethylmenaquinol 8 <=> Succinate + 2-Demethylmenaquinone 8 in the cytosol. fumarate reductase (EC 1.3.99.1), encoded by ((TBepi4163_CDS_1643 or TBepi4163_CDS_1984) and TBepi4163_CDS_1642) or TBepi4163_CDS_1642.
- Fumarate + Menaquinol 8 <=> Succinate + Menaquinone 8 in the cytosol. fumarate reductase (EC 1.3.99.1), encoded by ((TBepi4163_CDS_1643 or TBepi4163_CDS_1984) and TBepi4163_CDS_1642) or TBepi4163_CDS_1642.
- L-Lactate + Menaquinone 8 => Pyruvate + Menaquinol 8 in the cytosol. L-Lactate dehydrogenase (menaquinone) (EC 1.1.2.3), encoded by TBepi4163_CDS_1445.
- S-Dihydroorotate + Menaquinone 8 => Orotate + Menaquinol 8 in the cytosol. dihydroorotic acid (menaquinone-8) (EC 1.3.3.1), encoded by unknown gene and TBepi4163_CDS_1759.
- NADH + H+ + 14-methyl-trans-pentadec-2-enoyl-ACP => NAD + 14-methyl-pentadecanoyl-ACP in the cytosol. 14-methyl-trans-pentadec-2-enoyl-ACP:NAD+ oxidoreductase (A-specific) (EC 1.3.1.0), encoded by TBepi4163_CDS_2377.
- CTP + 1,2-dianteisopentadecanoyl-sn-glycerol 3-phosphate <=> PPi + CDP-1,2-dianteisopentadecanoylglycerol in the cytosol. anteisopentadecanoyl-phosphatidate cytidylyltransferase (EC 2.7.7.41), encoded by TBepi4163_CDS_2234.
- CO2 + H+ + Succinyl-CoA + Reducedferredoxin <=> CoA + 2-Oxoglutarate + Oxidizedferredoxin in the cytosol. 2-oxoglutarate synthase (rev) (EC 1.2.7.3), encoded by TBepi4163_CDS_2086.
- O2 + FMNH2 + ethanesulfonate => H2O + FMN + Acetaldehyde + Sulfite in the cytosol. FMNH2-dependent monooxygenase (ethanesulfonate), encoded by TBepi4163_CDS_2218.
- CTP + 1,2-dihexadec-9-enoyl-sn-glycerol 3-phosphate <=> PPi + CDP-1,2-dihexadec-9-enoylglycerol in the cytosol. CDP-diacylglycerol synthetase (n-C16:1) (EC 2.7.7.41), encoded by TBepi4163_CDS_2234.
- ATP + H2CO3 + Holo-[carboxylase] <=> ADP + Phosphate + H+ + Carboxybiotin-carboxyl-carrier protein in the cytosol. biotin-carboxyl-carrier-protein:carbon-dioxide ligase (ADP-forming) (EC 6.3.4.14), encoded by unknown gene and TBepi4163_CDS_1646 and unknown genes.
- ATP + CoA + H+ + hexadecenoate => PPi + AMP + Hexadecenoyl-CoA in the cytosol. fatty-acid--CoA ligase (hexadecenoate), peroxisomal, encoded by TBepi4163_CDS_2083 or TBepi4163_CDS_1578 or TBepi4163_CDS_1523 or TBepi4163_CDS_2023 or TBepi4163_CDS_2042 or TBepi4163_CDS_1502 or TBepi4163_CDS_1900 or TBepi4163_CDS_1446 or TBepi4163_CDS_1618 or TBepi4163_CDS_2543.
- H+ + Malonyl-acyl-carrierprotein- + isovaleryl-ACP => CO2 + ACP + 5-methyl-3-oxo-hexanoyl-ACP in the cytosol. 3-methylbutanoyl-ACP:malonyl-[acyl-carrier-protein] C-acyltransferase (decarboxylating) (EC 2.3.1.0), encoded by TBepi4163_CDS_1836 and TBepi4163_CDS_1598.
- NADPH + H+ + 5-methyl-3-oxo-hexanoyl-ACP <=> NADP + 5-methyl-3-hydroxy-hexanoyl-ACP in the cytosol. 5-methyl-3-oxo-hexanoyl-ACP:NADP+ oxidoreductase (EC 1.1.1.0), encoded by TBepi4163_CDS_1795 or TBepi4163_CDS_2018 or TBepi4163_CDS_1791 or TBepi4163_CDS_2214 or TBepi4163_CDS_2437 or TBepi4163_CDS_1654 or TBepi4163_CDS_1596 or TBepi4163_CDS_1689 or TBepi4163_CDS_1579 or TBepi4163_CDS_2252 or TBepi4163_CDS_1792 or TBepi4163_CDS_2195 or TBepi4163_CDS_2565 or TBepi4163_CDS_2511 or TBepi4163_CDS_1368 or TBepi4163_CDS_553 or TBepi4163_CDS_2563.
- NADH + H+ + (2E)-Decenoyl-CoA => NAD + Decanoyl-CoA in the cytosol. acyl-CoA dehydrogenase (decanoyl-CoA), encoded by TBepi4163_CDS_1927.
- 24 UDP-N-acetylglucosamine + Isopentadecanoyllipoteichoic acid (n=24), linked, unsubstituted <=> 24 UDP + Isopentadecanoyllipoteichoic acid (n=24), linked, N-acetyl-D-glucosamine in the cytosol. isopentadecanoyl-lipoteichoic acid synthesis (n=24), linked, N-acetylglucosamine substituted (EC 2.7.8.-), encoded by TBepi4163_CDS_2404.
- O2 + 4 H+ + 4 Cytochrome c2+ <=> 2 H2O + 4 Cytochrome c3+ in the cytosol. Ferrocytochrome-c:oxygen oxidoreductase (EC 1.7.2.1, 1.9.3.1), encoded by TBepi4163_CDS_1379 or TBepi4163_CDS_1637.
- CTP + 1,2-diisoheptadecanoyl-sn-glycerol 3-phosphate <=> PPi + CDP-1,2-diisoheptadecanoylglycerol in the cytosol. isoheptadecanoyl-phosphatidate cytidylyltransferase (EC 2.7.7.41), encoded by TBepi4163_CDS_2234.
- O2 + 2 2-Methylbutyryl-CoA => 2 H2O + 2 Tiglyl-CoA in the cytosol. (S)-2-methylbutanoyl-CoA:oxygen 2,3-oxidoreductase (EC 1.3.99.2), encoded by TBepi4163_CDS_1927 or (TBepi4163_CDS_1543 or TBepi4163_CDS_2050 or TBepi4163_CDS_1698 or TBepi4163_CDS_2439 or TBepi4163_CDS_2049 or TBepi4163_CDS_1381 or TBepi4163_CDS_2104 or TBepi4163_CDS_2217 or TBepi4163_CDS_1914 or TBepi4163_CDS_2138 or TBepi4163_CDS_2297).
- O2 + FMNH2 + butanesulfonate => H2O + FMN + Sulfite + Butanal in the cytosol. FMNH2-dependent monooxygenase (butanesulfonate) (EC 1.14.14.5), encoded by TBepi4163_CDS_2218.